One subsystem of model_modified (SysBioChalmers/EnzymeConstrained_humanModels), a genome-scale metabolic model of Homo sapiens: 28 reactions and 24 genes.

1. HMR_8379, EC 2.4.1.198
   PI pool + UDP-N-acetylglucosamine → H+ + N-acetyl-D-glucosaminylphosphatidylinositol + UDP  (cytosol)
   Genes: (PIGQ and PIGH and PIGC and PIGA) or HERC3 or PYURF or PIGP

2. HMR_8380, EC 3.5.1.89
   H2O + N-acetyl-D-glucosaminylphosphatidylinositol → 6-(alpha-D-glucosaminyl)-1-phosphatidyl-1D-myo-inositol + acetate  (cytosol)
   Genes: PIGL

3. HMR_7185, EC 2.4.1.198
   PI pool + UDP-N-acetylglucosamine → H+ + N-acetyl-D-glucosaminylphosphatidylinositol + UDP  (endoplasmic reticulum)
   Genes: (PIGQ and PIGH and PIGC and PIGA) or HERC3 or PYURF or PIGP

4. HMR_7186, EC 3.5.1.89
   H2O + N-acetyl-D-glucosaminylphosphatidylinositol → 6-(alpha-D-glucosaminyl)-1-phosphatidyl-1D-myo-inositol + acetate  (endoplasmic reticulum)
   Genes: PIGL

5. HMR_7187, EC 2.3.-.-
   6-(alpha-D-glucosaminyl)-1-phosphatidyl-1D-myo-inositol + palmitoyl-CoA → CoA + glucosaminyl-acylphosphatidylinositol  (endoplasmic reticulum)
   Genes: PIGW

6. HMR_8383, EC 2.4.1.-
   dolichyl-phosphate-D-mannose + glucosaminyl-acylphosphatidylinositol → dolichyl-phosphate + mgacpail heparan sulfate  (endoplasmic reticulum)
   Genes: PIGM and PIGX

7. HMR_8384, EC 2.4.1.-
   dolichyl-phosphate-D-mannose + mgacpail heparan sulfate → dolichyl-phosphate + m2gacpail heparan sulfate  (endoplasmic reticulum)
   Genes: PIGV

8. HMR_8385, EC 2.4.1.-
   dolichyl-phosphate-D-mannose + m2gacpail heparan sulfate → dolichyl-phosphate + m3gacpail heparan sulfate  (endoplasmic reticulum)
   Genes: PIGB

9. HMR_8393
   m3gacpail heparan sulfate + PE-LD pool → 1,2-diacylglycerol-LD-PE pool + em3gacpail heparan sulfate  (endoplasmic reticulum)
   Genes: PIGF or PIGO or PIGG

10. HMR 8395
   em3gacpail heparan sulfate + PE-LD pool → 1,2-diacylglycerol-LD-PE pool + emem2gacpail heparan sulfate  (endoplasmic reticulum)
   Genes: PIGF or PIGG

11. HMR 8399, EC 2.7.-.-
   emem2gacpail heparan sulfate + PE-LD pool → 1,2-diacylglycerol-LD-PE pool + gpi heparan sulfate  (endoplasmic reticulum)
   Genes: PIGN

12. HMR_8404
   glycophosphatidylinositol-(GPI)-anchored-protein-precursor + gpi heparan sulfate → gpi_prot heparan sulfate + gpi_sig  (endoplasmic reticulum)
   Genes: PIGS and PIGU and PIGT and PIGK and GPAA1

13. HMR_8405, EC 3.1.-.-
   gpi_prot heparan sulfate + H2O → dgpi_prot heparan sulfate + H+ + palmitate  (endoplasmic reticulum)
   Genes: PGAP1

14. HMR 8397, EC 2.7.-.-
   em3gacpail heparan sulfate + PE-LD pool → 1,2-diacylglycerol-LD-PE pool + em2emgacpail heparan sulfate  (endoplasmic reticulum)
   Genes: PIGN

15. HMR_8390, EC 2.4.1.-
   dolichyl-phosphate-D-mannose + em2emgacpail heparan sulfate → dolichyl-phosphate + mem2emgacpail heparan sulfate  (endoplasmic reticulum)
   Genes: PIGZ

16. HMR_8407
   glycophosphatidylinositol-(GPI)-anchored-protein-precursor + mem2emgacpail heparan sulfate → gpi_sig + mem2emgacpail_prot heparan sulfate  (endoplasmic reticulum)
   Genes: PIGS and PIGU and PIGT and PIGK and GPAA1

17. HMR_8398
   em2emgacpail heparan sulfate + PE-LD pool → 1,2-diacylglycerol-LD-PE pool + gpi heparan sulfate  (endoplasmic reticulum)
   Genes: PIGF or PIGG

18. HMR_8402
   em2emgacpail heparan sulfate + glycophosphatidylinositol-(GPI)-anchored-protein-precursor → em2emgacpail_prot heparan sulfate + gpi_sig  (endoplasmic reticulum)
   Genes: PIGS and PIGU and PIGT and PIGK and GPAA1

19. HMR_8403, EC 3.1.-.-
   em2emgacpail_prot heparan sulfate + H2O → dem2emgacpail_prot heparan sulfate + H+ + palmitate  (endoplasmic reticulum)
   Genes: PGAP1

20. HMR_8394, EC 2.7.-.-
   m3gacpail heparan sulfate + PE-LD pool → 1,2-diacylglycerol-LD-PE pool + m2emgacpail heparan sulfate  (endoplasmic reticulum)
   Genes: PIGN

21. HMR_8389, EC 2.4.1.-
   dolichyl-phosphate-D-mannose + m2emgacpail heparan sulfate → dolichyl-phosphate + m3emgacpail heparan sulfate  (endoplasmic reticulum)
   Genes: PIGZ

22. HMR_8401
   m3emgacpail heparan sulfate + PE-LD pool → 1,2-diacylglycerol-LD-PE pool + mem2emgacpail heparan sulfate  (endoplasmic reticulum)
   Genes: PIGF or PIGO or PIGG

23. HMR_8396
   m2emgacpail heparan sulfate + PE-LD pool → 1,2-diacylglycerol-LD-PE pool + em2emgacpail heparan sulfate  (endoplasmic reticulum)
   Genes: PIGF or PIGO or PIGG

24. HMR_8406
   glycophosphatidylinositol-(GPI)-anchored-protein-precursor + m3gacpail heparan sulfate → gpi_sig + m3gacpail_prot heparan sulfate  (endoplasmic reticulum)
   Genes: PIGS and PIGU and PIGT and PIGK and GPAA1

25. HMR_8392, EC 2.7.-.-
   m2gacpail heparan sulfate + PE-LD pool → 1,2-diacylglycerol-LD-PE pool + memgacpail heparan sulfate  (endoplasmic reticulum)
   Genes: PIGN

26. HMR_8388, EC 2.4.1.-
   dolichyl-phosphate-D-mannose + memgacpail heparan sulfate → dolichyl-phosphate + m2emgacpail heparan sulfate  (endoplasmic reticulum)
   Genes: PIGB

27. HMR_8391, EC 2.7.-.-
   mgacpail heparan sulfate + PE-LD pool → 1,2-diacylglycerol-LD-PE pool + emgacpail heparan sulfate  (endoplasmic reticulum)
   Genes: PIGN

28. HMR_8387, EC 2.4.1.-
   dolichyl-phosphate-D-mannose + emgacpail heparan sulfate → dolichyl-phosphate + memgacpail heparan sulfate  (endoplasmic reticulum)
   Genes: PIGV

Genes: PIGQ, PIGH, PIGC, PIGA, HERC3, PYURF, PIGP, PIGL, PIGW, PIGM, PIGX, PIGV, PIGB, PIGZ, PIGN, PIGF, PIGO, PIGG, PIGS, PIGU, PIGT, PIGK, GPAA1, PGAP1

Subsystem: Glycosylphosphatidylinositol (GPI)-anchor biosynthesis